One subsystem of blankName (saracardoso/Metabolic_Models), a genome-scale metabolic model of Homo sapiens: 29 reactions and 25 genes.

1. MAR08379, EC 2.4.1.198
   PI pool + UDP-N-acetylglucosamine -> H+ + N-acetyl-D-glucosaminylphosphatidylinositol + UDP  (cytosol)
   Genes: (PIGQ and PIGH and PIGC and PIGA) or HERC3 or PYURF or PIGP or PIGY

2. MAR08380, EC 3.5.1.89
   H2O + N-acetyl-D-glucosaminylphosphatidylinositol -> 6-(alpha-D-glucosaminyl)-1-phosphatidyl-1D-myo-inositol + acetate  (cytosol)
   Genes: PIGL

3. MAR08381, EC 2.3.-.-
   6-(alpha-D-glucosaminyl)-1-phosphatidyl-1D-myo-inositol + palmitoyl-CoA -> CoA + glucosaminyl-acylphosphatidylinositol  (cytosol)
   Genes: PIGW

4. MAR07185, EC 2.4.1.198
   PI pool + UDP-N-acetylglucosamine -> H+ + N-acetyl-D-glucosaminylphosphatidylinositol + UDP  (endoplasmic reticulum)
   Genes: (PIGQ and PIGH and PIGC and PIGA) or HERC3 or PYURF or PIGP or PIGY Closed in the default model.

5. MAR07186, EC 3.5.1.89
   H2O + N-acetyl-D-glucosaminylphosphatidylinositol -> 6-(alpha-D-glucosaminyl)-1-phosphatidyl-1D-myo-inositol + acetate  (endoplasmic reticulum)
   Genes: PIGL Closed in the default model.

6. MAR07187, EC 2.3.-.-
   6-(alpha-D-glucosaminyl)-1-phosphatidyl-1D-myo-inositol + palmitoyl-CoA -> CoA + glucosaminyl-acylphosphatidylinositol  (endoplasmic reticulum)
   Genes: PIGW Closed in the default model.

7. MAR08383, EC 2.4.1.-
   dolichyl-phosphate-D-mannose + glucosaminyl-acylphosphatidylinositol -> dolichyl-phosphate + H+ + mgacpail heparan sulfate  (endoplasmic reticulum)
   Genes: PIGM and PIGX

8. MAR08384, EC 2.4.1.-
   dolichyl-phosphate-D-mannose + mgacpail heparan sulfate -> dolichyl-phosphate + H+ + m2gacpail heparan sulfate  (endoplasmic reticulum)
   Genes: PIGV

9. MAR08385, EC 2.4.1.-
   dolichyl-phosphate-D-mannose + m2gacpail heparan sulfate -> dolichyl-phosphate + H+ + m3gacpail heparan sulfate  (endoplasmic reticulum)
   Genes: PIGB

10. MAR08393
   m3gacpail heparan sulfate + PE-LD pool -> 1,2-diacylglycerol-LD-PE pool + em3gacpail heparan sulfate  (endoplasmic reticulum)
   Genes: PIGF or PIGO or PIGG Closed in the default model.

11. MAR08395
   em3gacpail heparan sulfate + PE-LD pool -> 1,2-diacylglycerol-LD-PE pool + emem2gacpail heparan sulfate  (endoplasmic reticulum)
   Genes: PIGF or PIGG Closed in the default model.

12. MAR08399, EC 2.7.-.-
   emem2gacpail heparan sulfate + PE-LD pool -> 1,2-diacylglycerol-LD-PE pool + gpi heparan sulfate  (endoplasmic reticulum)
   Genes: PIGN Closed in the default model.

13. MAR08404
   glycophosphatidylinositol-(GPI)-anchored-protein-precursor + gpi heparan sulfate -> gpi_prot heparan sulfate + gpi_sig  (endoplasmic reticulum)
   Genes: PIGS and PIGU and PIGT and PIGK and GPAA1

14. MAR08405, EC 3.1.-.-
   gpi_prot heparan sulfate + H2O -> dgpi_prot heparan sulfate + H+ + palmitate  (endoplasmic reticulum)
   Genes: PGAP1

15. MAR08397, EC 2.7.-.-
   em3gacpail heparan sulfate + PE-LD pool -> 1,2-diacylglycerol-LD-PE pool + em2emgacpail heparan sulfate  (endoplasmic reticulum)
   Genes: PIGN Closed in the default model.

16. MAR08390, EC 2.4.1.-
   dolichyl-phosphate-D-mannose + em2emgacpail heparan sulfate -> dolichyl-phosphate + H+ + mem2emgacpail heparan sulfate  (endoplasmic reticulum)
   Genes: PIGZ

17. MAR08407
   glycophosphatidylinositol-(GPI)-anchored-protein-precursor + mem2emgacpail heparan sulfate -> gpi_sig + mem2emgacpail_prot heparan sulfate  (endoplasmic reticulum)
   Genes: PIGS and PIGU and PIGT and PIGK and GPAA1

18. MAR08398
   em2emgacpail heparan sulfate + PE-LD pool -> 1,2-diacylglycerol-LD-PE pool + gpi heparan sulfate  (endoplasmic reticulum)
   Genes: PIGF or PIGG

19. MAR08402
   em2emgacpail heparan sulfate + glycophosphatidylinositol-(GPI)-anchored-protein-precursor -> em2emgacpail_prot heparan sulfate + gpi_sig  (endoplasmic reticulum)
   Genes: PIGS and PIGU and PIGT and PIGK and GPAA1

20. MAR08403, EC 3.1.-.-
   em2emgacpail_prot heparan sulfate + H2O -> dem2emgacpail_prot heparan sulfate + H+ + palmitate  (endoplasmic reticulum)
   Genes: PGAP1

21. MAR08394, EC 2.7.-.-
   m3gacpail heparan sulfate + PE-LD pool -> 1,2-diacylglycerol-LD-PE pool + m2emgacpail heparan sulfate  (endoplasmic reticulum)
   Genes: PIGN

22. MAR08389, EC 2.4.1.-
   dolichyl-phosphate-D-mannose + m2emgacpail heparan sulfate -> dolichyl-phosphate + H+ + m3emgacpail heparan sulfate  (endoplasmic reticulum)
   Genes: PIGZ Closed in the default model.

23. MAR08401
   m3emgacpail heparan sulfate + PE-LD pool -> 1,2-diacylglycerol-LD-PE pool + mem2emgacpail heparan sulfate  (endoplasmic reticulum)
   Genes: PIGF or PIGO or PIGG Closed in the default model.

24. MAR08396
   m2emgacpail heparan sulfate + PE-LD pool -> 1,2-diacylglycerol-LD-PE pool + em2emgacpail heparan sulfate  (endoplasmic reticulum)
   Genes: PIGF or PIGO or PIGG

25. MAR08406
   glycophosphatidylinositol-(GPI)-anchored-protein-precursor + m3gacpail heparan sulfate -> gpi_sig + m3gacpail_prot heparan sulfate  (endoplasmic reticulum)
   Genes: PIGS and PIGU and PIGT and PIGK and GPAA1

26. MAR08392, EC 2.7.-.-
   m2gacpail heparan sulfate + PE-LD pool -> 1,2-diacylglycerol-LD-PE pool + memgacpail heparan sulfate  (endoplasmic reticulum)
   Genes: PIGN Closed in the default model.

27. MAR08388, EC 2.4.1.-
   dolichyl-phosphate-D-mannose + memgacpail heparan sulfate -> dolichyl-phosphate + H+ + m2emgacpail heparan sulfate  (endoplasmic reticulum)
   Genes: PIGB

28. MAR08391, EC 2.7.-.-
   mgacpail heparan sulfate + PE-LD pool -> 1,2-diacylglycerol-LD-PE pool + emgacpail heparan sulfate  (endoplasmic reticulum)
   Genes: PIGN

29. MAR08387, EC 2.4.1.-
   dolichyl-phosphate-D-mannose + emgacpail heparan sulfate -> dolichyl-phosphate + H+ + memgacpail heparan sulfate  (endoplasmic reticulum)
   Genes: PIGV

Genes: PIGQ, PIGH, PIGC, PIGA, HERC3, PYURF, PIGP, PIGY, PIGL, PIGW, PIGM, PIGX, PIGV, PIGB, PIGZ, PIGN, PIGF, PIGO, PIGG, PIGS, PIGU, PIGT, PIGK, GPAA1, PGAP1

Subsystem: Glycosylphosphatidylinositol (GPI)-anchor biosynthesis